One subsystem of 1496.6008.PATRIC.KEGGprot.bhi (csbl/cdifficile_diet_interactions), a genome-scale metabolic model of an organism or community that the file does not name: 11 reactions and 5 genes.
The model file names no subsystems; reactions are grouped by the subsystem or pathway that their identifiers have in BiGG, VMH, KEGG or MetaCyc, so a group may be only a fragment of its pathway.
Identifiers like dwd:DSCW_59070 are KEGG genes, often of other species, which seem to stand in for this genome's matching genes.

reaction | equation | compartment | EC | gene rule | PMID
rxn07573 | 3-Oxostearoyl-CoA + NADPH + H+ <-> 3-Hydroxystearoyl-CoA + NADP | cytosol | 1.1.1.- | dwd:DSCW_59070 or cdf:CD630_25770 or cdf:CD630_11820 or bhy:BHWA1_00910 | -
rxn11714 | (5Z,8Z,11Z,14Z,17Z)-Icosapentaenoyl-CoA + H2O -> Eicosapentaenoic acid + CoA + H+ | cytosol | 3.1.2.2 | rst:ATY39_10555 | -
rxn11717 | 8,11,14-Icosatrienoyl-CoA + H2O -> 8,11,14-Icosatrienoate + CoA + H+ | cytosol | 3.1.2.2 | rst:ATY39_10555 | -
Arachidoyl-Coa Hydrolase | Icosanoyl-CoA + H2O -> Arachidic acid + CoA + H+ | cytosol | 3.1.2.2 | rst:ATY39_10555 | -
Oleoyl-CoA hydrolase | Oleoyl-CoA + H2O -> Oleate + CoA + H+ | cytosol | 3.1.2.-, 3.1.2.2 | rst:ATY39_10555 | -
rxn11713 | alpha-Linolenoyl-CoA + H2O -> Linolenate + CoA + H+ | cytosol | 3.1.2.2 | rst:ATY39_10555 | -
Stearoyl-CoA hydrolase | strcoa + H2O -> ocdca + CoA + H+ | cytosol | 3.1.2.2 | rst:ATY39_10555 | -
rxn11715 | (4Z,7Z,10Z,13Z,16Z,19Z)-Docosahexaenoyl-CoA + H2O -> Docosahexaenoic acid + CoA + H+ | cytosol | 3.1.2.2 | rst:ATY39_10555 | -
LINOLEOYL-RXN | Linoleoyl-CoA + H2O -> Linoleate + CoA + H+ | cytosol | 3.1.2.-, 3.1.2.2 | rst:ATY39_10555 | -
rxn11716 | gamma-Linolenoyl-CoA + H2O -> Gamolenic acid + CoA + H+ | cytosol | 3.1.2.2 | rst:ATY39_10555 | -
R08183 | Arachidonyl-CoA + H2O -> Arachidonate + CoA + H+ | cytosol | 3.1.2.2 | rst:ATY39_10555 | -

Genes: dwd:DSCW_59070, cdf:CD630_25770, cdf:CD630_11820, bhy:BHWA1_00910, rst:ATY39_10555

Subsystem: Biosynthesis of unsaturated fatty acids